Phenylalanine metabolism in Acinetobacter baumannii OIFC338
Subsystem of AGORA2 Acinetobacter baumannii OIFC338, a genome-scale metabolic model of Acinetobacter baumannii OIFC338, version 2.01. It holds 18 reactions and 25 genes.

reaction | equation | compartment | EC | gene rule | PMID
DDPA: 3-deoxy-D-arabino-heptulosonate 7-phosphate synthetase | D-Erythrose 4-phosphate + H2O + Phosphoenolpyruvate -> 2-Dehydro-3-deoxy-D-arabino-heptonate 7-phosphate + phosphate | cytosol | 4.1.2.15 | unknown genes and (ACIN7338_RS15795 or ACIN7338_RS13495) | -
DHQS: 3-dehydroquinate synthase | 2-Dehydro-3-deoxy-D-arabino-heptonate 7-phosphate -> 3-Dehydroquinate + phosphate | cytosol | 4.2.3.4 | ACIN7338_RS16915 | -
DHQTi: 3-dehydroquinate dehydratase, irreversible | 3-Dehydroquinate -> 3-Dehydroshikimate + H2O | cytosol | 4.2.1.10 | ACIN7338_RS24440 or ACIN7338_RS18535 | -
DHSKDH: 3-Dehydroshikimate hydro-lyase | 3-Dehydroshikimate -> Protocatechuate + H2O | cytosol | 4.2.1.118 | ACIN7338_RS24445 | -
SHK3Dr: shikimate dehydrogenase | 3-Dehydroshikimate + H+ + NADPH <-> NADP+ + Shikimate | cytosol | 1.1.1.25 | ACIN7338_RS06680 | -
SHKK: shikimate kinase | ATP + Shikimate -> ADP + H+ + Shikimate 5-phosphate | cytosol | 2.7.1.71 | 903934.3.2383_1.peg | -
PSCVT: 3-phosphoshikimate 1-carboxyvinyltransferase | Phosphoenolpyruvate + Shikimate 5-phosphate <-> 5-O-(1-Carboxyvinyl)-3-phosphoshikimate + phosphate | cytosol | 2.5.1.19 | 903934.3.3883_23_6.peg | -
CHORS: chorismate synthase | 5-O-(1-Carboxyvinyl)-3-phosphoshikimate -> chorismate + phosphate | cytosol | 4.2.3.5 | 903934.3.2192_9.peg | -
CHORM: chorismate mutase | chorismate -> Prephenate | cytosol | 5.4.99.5 | 903934.3.3882_10_13.peg | -
LARGNAT: L-arogenate:2-oxoglutarate aminotransferase | L-Arogenate + Oxaloacetate <-> L-aspartate + Prephenate | cytosol | 2.6.1.57 | 903934.3.1655_20.peg or 903934.3.2565_21.peg or 903934.3.2703_21.peg or 903934.3.3181_21.peg or 903934.3.3196_21.peg or 903934.3.3863_21.peg or 903934.3.523_16.peg or 903934.3.89_21.peg or 903934.3.988_21.peg | -
PPNDH: prephenate dehydratase | H+ + Prephenate -> CO2 + H2O + keto-phenylpyruvate | cytosol | 4.2.1.51 | 903934.3.3882_10_13.peg | -
PHETA1: Phenylalanine Transaminase | 2-Oxoglutarate + L-phenylalanine <-> L-glutamate + keto-phenylpyruvate | cytosol | 2.6.1.1, 2.6.1.42, 2.6.1.5, 2.6.1.57, 2.6.1.58, 2.6.1.9 | 903934.3.1655_20.peg or 903934.3.2565_21.peg or 903934.3.2703_21.peg or 903934.3.3181_21.peg or 903934.3.3196_21.peg or 903934.3.3863_21.peg or 903934.3.523_16.peg or 903934.3.89_21.peg or 903934.3.988_21.peg | -
PPOR: Phenylpyruvate:Oxygen Oxidoreductase (Hydroxylating, Decarboxylating) | O2 + keto-phenylpyruvate -> 2-Hydroxyphenylacetate + CO2 | cytosol | 1.13.11.27 | ACIN7338_RS06850 | -
QUIDH: Quinate:pyrroloquinoline-quinone 5-oxidoreductase | Pyrroloquinoline-quinone + Quinate -> 3-Dehydroquinate + Reduced pyrroloquinoline-quinone | cytosol | 1.1.99.25 | ACIN7338_RS24455 or ACIN7338_RS14045 | -
r0545: Phenylacetaldehyde:NAD+ Oxidoreductase Phenylalanine Metabolism Styrene Degradation | H2O + NAD+ + phenylacetaldehyde -> 2 H+ + NADH + phenylacetate | cytosol | 1.2.1.5 | ACIN7338_RS24585 | -
PACCOAL: Phenylacetate Coenzyme A Ligase | ATP + CoA + phenylacetate -> AMP + phenylacetyl-CoA(4-) + Diphosphate | cytosol | 6.2.1.30 | ACIN7338_RS20180 | -
PHACOAO: predicted multicomponent oxygenase/reductase subunit for phenylacetic acid degradation | H2O + O2 + phenylacetyl-CoA(4-) -> cis-dihydrodiol derivative of phenylacetyl-CoA | cytosol | 1.14.13.149 | - | -
KACOAT2: Beta-ketoadipyl-CoA thiolase | CoA + cis-dihydrodiol derivative of phenylacetyl-CoA + H2O -> Acetyl-CoA + 3-hydroxyadipyl-CoA | cytosol | 2.3.1.16 | - | -